iCN718 strain model 470.1763: Folate biosynthesis
Organism: Acinetobacter baumannii strain 470.1763
14 reactions and 16 genes.

- GTP C10H12N5O14P3 + H2O -> 2-Amino-4-hydroxy-6-(erythro-1,2,3-trihydroxypropyl)dihydropteridine triphosphate + Formate + H+ in the cytosol. GTP cyclohydrolase I (EC 3.5.4.16), encoded by ABAYE1113.
- 2-Amino-4-hydroxy-6-(erythro-1,2,3-trihydroxypropyl)dihydropteridine triphosphate -> 6-Pyruvoyl-5,6,7,8-tetrahydropterin + Inorganic triphosphate in the cytosol. 6-pyruvoyltetrahydropterin synthase (EC 4.2.3.12), encoded by ABAYE2067.
- 2-Amino-4-hydroxy-6-(erythro-1,2,3-trihydroxypropyl)dihydropteridine triphosphate + 3 H2O <-> Dihydroneopterin + 2 H+ + 3 Phosphate in the cytosol. Alkaline phosphatase  Dihydroneopterin (EC 3.1.3.1), encoded by ABAYE0811.
- Dihydroneopterin <-> 2 Amino 4 hydroxy 6 hydroxymethyl 7 8 dihydropteridine C7H9N5O2 + Glycolaldehyde in the cytosol. Dihydroneopterin aldolase, encoded by ABAYE1417.
- 2 Amino 4 hydroxy 6 hydroxymethyl 7 8 dihydropteridine C7H9N5O2 + ATP C10H12N5O13P3 -> 2 Amino 4 hydroxy 6 hydroxymethyl 7 8 dihydropteridine diphosphate C7H8N5O8P2 + AMP C10H12N5O7P + H+ in the cytosol. 2-amino-4-hydroxy-6-hydroxymethyldihydropteridine diphosphokinase, encoded by ABAYE1418 or ABAYE3176.
- 2 Amino 4 hydroxy 6 hydroxymethyl 7 8 dihydropteridine diphosphate C7H8N5O8P2 + 4-Aminobenzoate -> Dihydropteroate in the cytosol. DHPSSS, encoded by ABAYE0807 or ABAYE3568 or ABAYE3612 or ABAYE3616.
- ATP C10H12N5O13P3 + Dihydropteroate + L-Glutamate -> ADP C10H12N5O10P2 + 7,8-Dihydrofolate + H+ + Phosphate in the cytosol. Dihydrofolate synthase (EC 6.3.2.12, 6.3.2.17), encoded by ABAYE0615.
- 2 Amino 4 hydroxy 6 hydroxymethyl 7 8 dihydropteridine C7H9N5O2 + 4-Aminobenzoate -> Dihydropteroate + H2O in the cytosol. Dihydropteroate synthase, encoded by ABAYE0807 or ABAYE3568 or ABAYE3612 or ABAYE3616.
- Dihydroneopterin monophosphate + H2O -> Dihydroneopterin + Phosphate in the cytosol. Dihydroneopterin monophosphate dephosphorylase (EC 3.6.1, 3.6.1.-), encoded by ABAYE3429.
- Chorismate + L-Glutamine -> 4-amino-4-deoxychorismate + L-Glutamate in the cytosol. 4-amino-4-deoxychorismate synthase (EC 2.6.1.85), encoded by ABAYE0931.
- 4-amino-4-deoxychorismate -> 4-Aminobenzoate + H+ + Pyruvate in the cytosol. 4-aminobenzoate synthase (EC 4.1.3.38), encoded by ABAYE3129.
- Folate + H+ + NADH -> 7,8-Dihydrofolate + NAD+ in the cytosol. Dihydrofolate:NAD+ oxidoreductase (EC 1.5.1.3), encoded by ABAYE3315 or ABAYE3644.
- Folate + 2 H+ + 2 NADH -> 2 NAD+ + 5,6,7,8-Tetrahydrofolate in the cytosol. 5,6,7,8-Tetrahydrofolate:NAD+ oxidoreductase (EC 1.5.1.3), encoded by ABAYE3315 or ABAYE3644.
- Folate + 2 H+ + 2 NADPH -> 2 NADP+ + 5,6,7,8-Tetrahydrofolate in the cytosol. 5,6,7,8-Tetrahydrofolate:NADP+ oxidoreductase (EC 1.5.1.3), encoded by ABAYE3315 or ABAYE3644.

Genes: ABAYE1113, ABAYE3429, ABAYE1417, ABAYE1418, ABAYE3176, ABAYE3129, ABAYE0931, ABAYE0807, ABAYE3568, ABAYE3612, ABAYE3616, ABAYE0615, ABAYE3315, ABAYE3644, ABAYE2067, ABAYE0811